poly(3-O-beta-D-glucopyranosyl-N-acetylgalactosamine 1-phosphate) wall teichoic acid biosynthesis in Acidaminococcus intestini
Subsystem of Generated by homology with MetaCyc database (JunGeng/Microbiota-D3), a genome-scale metabolic model of Acidaminococcus intestini. It holds 5 reactions and 5 genes.

- CTP + sn-glycerol 3-phosphate + H+ → CDP-glycerol + diphosphate in the system. glycerol-3-phosphate cytidylyltransferase (EC 2.7.7.39), encoded by NQ562_RS06485 [WP_009015899.1].
- ditrans,octacis-undecaprenyldiphospho-[(N-acetyl-beta-D-glucosaminyl)-(1,4)-]-N-acetyl-alpha-D-muramoyl-L-alanyl-gamma-D-glutamyl-meso-2,6-diaminopimeloyl-D-alanyl-D-alanine + (Glc-GalNAc-P)n-Gro-P-ManNAc-GlcNAc-PP-undecaprenol + H2O → di-trans,octa-cis-undecaprenyl phosphate + Minor-Teichoic-Bacillus-peptidoglycan + 2 H+ + di-trans,octa-cis-undecaprenyl diphosphate in the system. polyisoprenyl-minor teichoic acid--peptidoglycan teichoic acid transferase, encoded by NQ562_RS10030 [WP_009015349.1].
- di-trans,octa-cis-undecaprenyl phosphate + UDP-N-acetyl-alpha-D-glucosamine → N-acetyl-alpha-D-glucosaminyldiphospho-ditrans,octacis-undecaprenol + UMP in the system. undecaprenyl-phosphate N-acetylglucosaminyl 1-phosphate transferase;UDP-N-acetylglucosaminemdashundecaprenyl-phosphate N-acetylglucosaminephosphotransferase (EC 2.7.8.33), encoded by NQ562_RS08100 [WP_009015846.1].
- N-acetyl-alpha-D-glucosaminyldiphospho-ditrans,octacis-undecaprenol + UDP-N-acetyl-alpha-D-mannosamine → ManNAc-GlcNAc-PP-undecaprenol + H+ + UDP in the system. N-acetylglucosaminyldiphosphoundecaprenol N-acetyl-beta-D-mannosaminyltransferase;UDP-N-acetylmannosamine transferase (EC 2.4.1.187), encoded by NQ562_RS05680 [WP_009014742.1].
- UDP-N-acetyl-alpha-D-glucosamine ⇌ UDP-N-acetyl-alpha-D-mannosamine in the system. UDP-N-acetylglucosamine 2-epimerase;UDP-N-acetyl glucosamine 2-epimerase (EC 5.1.3.14), encoded by wecB [WP_009015845.1].